Model Exported from COBRA Toolbox (emilpaulitz/PCM): MetaCyc:L-leucine biosynthesis
Organism: an organism or community that the file does not name
6 reactions and 4 genes.

1. L-Leucine:2-oxoglutarate aminotransferase (R01090), EC 2.6.1.42
   alpha-Ketoglutarate, 2-Oxoglutarate + L-Leucine <-> Glutamate + 4-Methyl-2-oxopentanoate  (chloroplast)

2. acetyl-CoA:3-methyl-2-oxobutanoate C-acetyltransferase (thioester-hydrolysing, carboxymethyl-forming); (R01213), EC 2.3.3.13
   H2O, water + [FA0705] CoA 2:0 [Acetyl coenzyme A] + 3-Methyl-2-oxobutanoate -> CoA + H+, proton + alpha-Isopropylmalate  (chloroplast)
   Genes: AXG93_1200s1730

3. 2-Isopropylmalate hydro-lyase (R03968), EC 4.2.1.33
   2 H+, proton + alpha-Isopropylmalate <-> H2O, water + 2-Isopropylmaleate  (chloroplast)
   Genes: At2g43090 and At4g13430

4. 3-Isopropylmalate hydro-lyase (R04001), EC 4.2.1.33
   2 H+, proton + (2R,3S)-3-Isopropylmalate <-> H2O, water + 2-Isopropylmaleate  (chloroplast)
   Genes: At2g43090 and At4g13430

5. (2R,3S)-3-isopropylmalate:NAD+ oxidoreductase (R04426), EC 1.1.1.85
   NAD+ + H+, proton + (2R,3S)-3-Isopropylmalate -> NADH + (2S)-2-Isopropyl-3-oxosuccinate  (chloroplast)
   Genes: AXG93_3818s1320

6. 2-Oxo-4-methyl-3-carboxypentanoate decarboxylation (R01652), EC 1.1.1.85
   (2S)-2-Isopropyl-3-oxosuccinate -> CO2, carbon dioxide + H+, proton + 4-Methyl-2-oxopentanoate  (chloroplast)
   Genes: AXG93_3818s1320